galactolipid synthesis, prokaryotic pathway in Arabidopsis thaliana
Subsystem of Model Exported from COBRA Toolbox (emilpaulitz/PCM), a genome-scale metabolic model of Arabidopsis thaliana. It holds 38 reactions and 19 genes.

reaction | equation | compartment | EC | gene rule | PMID
MGDGS_h1: monogalactosyldiacylglycerol synthase | UDP-alpha-D-galactose [chloroplast] + [GL0201] DG(16:0/16:0) [chloroplastMembrane] => Uridine diphosphate [chloroplast] + H+, proton [chloroplast] + [GL0501] MGDG(16:0/16:0) [chloroplastMembrane] | several | 2.4.1.46 | lcl_NC_003071.7_prot_NP_001118301.1_1106 or lcl_NC_003071.7_prot_NP_001323965.1_1107 or lcl_NC_003071.7_prot_NP_001323966.1_1108 or lcl_NC_003071.7_prot_NP_565352.1_1105 or lcl_NC_003075.7_prot_NP_001320109.1_5807 or lcl_NC_003075.7_prot_NP_001329161.1_5805 or lcl_NC_003075.7_prot_NP_194906.1_5806 or lcl_NC_003076.8_prot_NP_568394.2_3527 | 11553816
FAD5_h1: palmitoyl-(glycerolipid) 7-desaturase | O2, oxygen [chloroplast] + 2 H+, proton [chloroplast] + 2 Reduced ferredoxin [chloroplast] + [GL0501] MGDG(16:0/16:0) [chloroplastMembrane] => 2 H2O, water [chloroplast] + 2 Oxidized ferredoxin [chloroplast] + [GL0501] MGDG(16:0/16:1(7Z)) [chloroplastMembrane] | several | 1.14.19.42 | AT3G15870 or lcl_NC_003074.8_prot_NP_566529.1_2946 | 15579662
FAD5_h2: palmitoyl-(glycerolipid) 7-desaturase | O2, oxygen [chloroplast] + 2 H+, proton [chloroplast] + 2 Reduced ferredoxin [chloroplast] + [GL0501] MGDG(16:0/16:1(7Z)) [chloroplastMembrane] => 2 H2O, water [chloroplast] + 2 Oxidized ferredoxin [chloroplast] + [GL0501] MGDG(16:1(7Z)/16:1(7Z)) [chloroplastMembrane] | several | 1.14.19.42 | AT3G15870 or lcl_NC_003074.8_prot_NP_566529.1_2946 | 15579662
FAD6_h1: omega-6 fatty acid desaturase, chloroplastic | O2, oxygen [chloroplast] + 2 H+, proton [chloroplast] + 2 Reduced ferredoxin [chloroplast] + [GL0501] MGDG(16:1(7Z)/16:1(7Z)) [chloroplastMembrane] => 2 H2O, water [chloroplast] + 2 Oxidized ferredoxin [chloroplast] + [GL0501] MGDG(16:1(7Z)/16:2(7Z,10Z)) [chloroplastMembrane] | several | 1.14.19.23 | FAD6 [AT4G30950] or lcl_NC_003075.7_prot_NP_194824.1_5628 | -
FAD6_h2: omega-6 fatty acid desaturase, chloroplastic | O2, oxygen [chloroplast] + 2 H+, proton [chloroplast] + 2 Reduced ferredoxin [chloroplast] + [GL0501] MGDG(16:1(7Z)/16:2(7Z,10Z)) [chloroplastMembrane] => 2 H2O, water [chloroplast] + 2 Oxidized ferredoxin [chloroplast] + [GL0501] MGDG(16:2(7Z,10Z)/16:2(7Z,10Z)) [chloroplastMembrane] | several | 1.14.19.23 | FAD6 [AT4G30950] or lcl_NC_003075.7_prot_NP_194824.1_5628 | -
FAD7_8_h1: sn-2 acyl-lipid omega-3 desaturase, chloroplastic | O2, oxygen [chloroplast] + 2 H+, proton [chloroplast] + 2 Reduced ferredoxin [chloroplast] + [GL0501] MGDG(16:2(7Z,10Z)/16:2(7Z,10Z)) [chloroplastMembrane] => 2 H2O, water [chloroplast] + 2 Oxidized ferredoxin [chloroplast] + [GL0501] MGDG(16:2(7Z,10Z)/16:3(7Z,10Z,13Z)) [chloroplastMembrane] | several | 1.14.19.35 | lcl_NC_003074.8_prot_NP_187727.1_1966 or lcl_NC_003076.8_prot_NP_001190230.1_840 or lcl_NC_003076.8_prot_NP_196177.1_839 | 15545277
DGDGS_h6: digalactosyldiacylglycerol synthase | UDP-alpha-D-galactose [chloroplast] + [GL0501] MGDG(16:2(7Z,10Z)/16:3(7Z,10Z,13Z)) [chloroplastMembrane] => Uridine diphosphate [chloroplast] + H+, proton [chloroplast] + [GL0501] DGDG(16:2(7Z,10Z)/16:3(7Z,10Z,13Z)) [chloroplastMembrane] | several | 2.4.1.241 | lcl_NC_003074.8_prot_NP_187773.1_2068 or lcl_NC_003074.8_prot_NP_850561.1_2069 or lcl_NC_003075.7_prot_NP_001329549.1_117 or lcl_NC_003075.7_prot_NP_191964.2_118 | -
FAD5_h3: palmitoyl-(glycerolipid) 7-desaturase | O2, oxygen [chloroplast] + 2 H+, proton [chloroplast] + 2 Reduced ferredoxin [chloroplast] + [GL0501] MGDG(18:1(9Z)/16:0), prokaryotic [chloroplastMembrane] => 2 H2O, water [chloroplast] + 2 Oxidized ferredoxin [chloroplast] + [GL0501] MGDG(18:1(9Z)/16:1(7Z)), prokaryotic [chloroplastMembrane] | several | 1.14.19.42 | AT3G15870 or lcl_NC_003074.8_prot_NP_566529.1_2946 | 15579662
FAD6_h3: omega-6 fatty acid desaturase, chloroplastic | O2, oxygen [chloroplast] + 2 H+, proton [chloroplast] + 2 Reduced ferredoxin [chloroplast] + [GL0501] MGDG(18:1(9Z)/16:1(7Z)), prokaryotic [chloroplastMembrane] => 2 H2O, water [chloroplast] + 2 Oxidized ferredoxin [chloroplast] + [GL0501] MGDG(18:2(9Z,12Z)/16:1(7Z)), prokaryotic [chloroplastMembrane] | several | 1.14.19.23 | FAD6 [AT4G30950] or lcl_NC_003075.7_prot_NP_194824.1_5628 | -
FAD6_h5: omega-6 fatty acid desaturase, chloroplastic | O2, oxygen [chloroplast] + 2 H+, proton [chloroplast] + 2 Reduced ferredoxin [chloroplast] + [GL0501] MGDG(18:2(9Z,12Z)/16:1(7Z)), prokaryotic [chloroplastMembrane] => 2 H2O, water [chloroplast] + 2 Oxidized ferredoxin [chloroplast] + [GL0501] MGDG(18:2(9Z,12Z)/16:2(7Z,10Z)), prokaryotic [chloroplastMembrane] | several | 1.14.19.23 | FAD6 [AT4G30950] or lcl_NC_003075.7_prot_NP_194824.1_5628 | -
FAD7_8_h3: sn-2 acyl-lipid omega-3 desaturase, chloroplastic | O2, oxygen [chloroplast] + 2 H+, proton [chloroplast] + 2 Reduced ferredoxin [chloroplast] + [GL0501] MGDG(18:2(9Z,12Z)/16:2(7Z,10Z)), prokaryotic [chloroplastMembrane] => 2 H2O, water [chloroplast] + 2 Oxidized ferredoxin [chloroplast] + [GL0501] MGDG(18:2(9Z,12Z)/16:3(7Z,10Z,13Z)), prokaryotic [chloroplastMembrane] | several | 1.14.19.35 | lcl_NC_003074.8_prot_NP_187727.1_1966 or lcl_NC_003076.8_prot_NP_001190230.1_840 or lcl_NC_003076.8_prot_NP_196177.1_839 | 15545277
FAD7_8_h5: sn-2 acyl-lipid omega-3 desaturase, chloroplastic | O2, oxygen [chloroplast] + 2 H+, proton [chloroplast] + 2 Reduced ferredoxin [chloroplast] + [GL0501] MGDG(18:2(9Z,12Z)/16:3(7Z,10Z,13Z)), prokaryotic [chloroplastMembrane] => 2 H2O, water [chloroplast] + 2 Oxidized ferredoxin [chloroplast] + [GL0501] MGDG(18:3(9Z,12Z,15Z)/16:3(7Z,10Z,13Z)), prokaryotic [chloroplastMembrane] | several | 1.14.19.35 | lcl_NC_003074.8_prot_NP_187727.1_1966 or lcl_NC_003076.8_prot_NP_001190230.1_840 or lcl_NC_003076.8_prot_NP_196177.1_839 | 15545277
DGDGS_h12: digalactosyldiacylglycerol synthase | UDP-alpha-D-galactose [chloroplast] + [GL0501] MGDG(18:3(9Z,12Z,15Z)/16:3(7Z,10Z,13Z)), prokaryotic [chloroplastMembrane] => Uridine diphosphate [chloroplast] + H+, proton [chloroplast] + [GL0501] DGDG(18:3(9Z,12Z,15Z)/16:3(7Z,10Z,13Z)), prokaryotic [chloroplastMembrane] | several | 2.4.1.241 | lcl_NC_003074.8_prot_NP_187773.1_2068 or lcl_NC_003074.8_prot_NP_850561.1_2069 or lcl_NC_003075.7_prot_NP_001329549.1_117 or lcl_NC_003075.7_prot_NP_191964.2_118 | -
FAD6_h4: omega-6 fatty acid desaturase, chloroplastic | O2, oxygen [chloroplast] + 2 H+, proton [chloroplast] + 2 Reduced ferredoxin [chloroplast] + [GL0501] MGDG(18:1(9Z)/16:1(7Z)), prokaryotic [chloroplastMembrane] => 2 H2O, water [chloroplast] + 2 Oxidized ferredoxin [chloroplast] + [GL0501] MGDG(18:1(9Z)/16:2(7Z,10Z)), prokaryotic [chloroplastMembrane] | several | 1.14.19.23 | FAD6 [AT4G30950] or lcl_NC_003075.7_prot_NP_194824.1_5628 | -
FAD6_h6: omega-6 fatty acid desaturase, chloroplastic | O2, oxygen [chloroplast] + 2 H+, proton [chloroplast] + 2 Reduced ferredoxin [chloroplast] + [GL0501] MGDG(18:1(9Z)/16:2(7Z,10Z)), prokaryotic [chloroplastMembrane] => 2 H2O, water [chloroplast] + 2 Oxidized ferredoxin [chloroplast] + [GL0501] MGDG(18:2(9Z,12Z)/16:2(7Z,10Z)), prokaryotic [chloroplastMembrane] | several | 1.14.19.23 | FAD6 [AT4G30950] or lcl_NC_003075.7_prot_NP_194824.1_5628 | -
FAD7_8_h4: sn-2 acyl-lipid omega-3 desaturase, chloroplastic | O2, oxygen [chloroplast] + 2 H+, proton [chloroplast] + 2 Reduced ferredoxin [chloroplast] + [GL0501] MGDG(18:2(9Z,12Z)/16:2(7Z,10Z)), prokaryotic [chloroplastMembrane] => 2 H2O, water [chloroplast] + 2 Oxidized ferredoxin [chloroplast] + [GL0501] MGDG(18:3(9Z,12Z,15Z)/16:2(7Z,10Z)), prokaryotic [chloroplastMembrane] | several | 1.14.19.35 | lcl_NC_003074.8_prot_NP_187727.1_1966 or lcl_NC_003076.8_prot_NP_001190230.1_840 or lcl_NC_003076.8_prot_NP_196177.1_839 | 15545277
FAD7_8_h6: sn-2 acyl-lipid omega-3 desaturase, chloroplastic | O2, oxygen [chloroplast] + 2 H+, proton [chloroplast] + 2 Reduced ferredoxin [chloroplast] + [GL0501] MGDG(18:3(9Z,12Z,15Z)/16:2(7Z,10Z)), prokaryotic [chloroplastMembrane] => 2 H2O, water [chloroplast] + 2 Oxidized ferredoxin [chloroplast] + [GL0501] MGDG(18:3(9Z,12Z,15Z)/16:3(7Z,10Z,13Z)), prokaryotic [chloroplastMembrane] | several | 1.14.19.35 | lcl_NC_003074.8_prot_NP_187727.1_1966 or lcl_NC_003076.8_prot_NP_001190230.1_840 or lcl_NC_003076.8_prot_NP_196177.1_839 | 15545277
DGDGS_h10: digalactosyldiacylglycerol synthase | UDP-alpha-D-galactose [chloroplast] + [GL0501] MGDG(18:2(9Z,12Z)/16:2(7Z,10Z)), prokaryotic [chloroplastMembrane] => Uridine diphosphate [chloroplast] + H+, proton [chloroplast] + [GL0501] DGDG(18:2(9Z,12Z)/16:2(7Z,10Z)), prokaryotic [chloroplastMembrane] | several | 2.4.1.241 | lcl_NC_003074.8_prot_NP_187773.1_2068 or lcl_NC_003074.8_prot_NP_850561.1_2069 or lcl_NC_003075.7_prot_NP_001329549.1_117 or lcl_NC_003075.7_prot_NP_191964.2_118 | -
FAD6_h7: omega-6 fatty acid desaturase, chloroplastic | O2, oxygen [chloroplast] + 2 H+, proton [chloroplast] + 2 Reduced ferredoxin [chloroplast] + [GL0501] MGDG(16:0/16:1(7Z)) [chloroplastMembrane] => 2 H2O, water [chloroplast] + 2 Oxidized ferredoxin [chloroplast] + [GL0501] MGDG(16:0/16:2(7Z,10Z)) [chloroplastMembrane] | several | 1.14.19.23 | FAD6 [AT4G30950] or lcl_NC_003075.7_prot_NP_194824.1_5628 | -
FAD7_8_h2: sn-2 acyl-lipid omega-3 desaturase, chloroplastic | O2, oxygen [chloroplast] + 2 H+, proton [chloroplast] + 2 Reduced ferredoxin [chloroplast] + [GL0501] MGDG(16:0/16:2(7Z,10Z)) [chloroplastMembrane] => 2 H2O, water [chloroplast] + 2 Oxidized ferredoxin [chloroplast] + [GL0501] MGDG(16:0/16:3(7Z,10Z,13Z)) [chloroplastMembrane] | several | 1.14.19.35 | lcl_NC_003074.8_prot_NP_187727.1_1966 or lcl_NC_003076.8_prot_NP_001190230.1_840 or lcl_NC_003076.8_prot_NP_196177.1_839 | 15545277
FAD6_h10: omega-6 fatty acid desaturase, chloroplastic | O2, oxygen [chloroplast] + 2 H+, proton [chloroplast] + 2 Reduced ferredoxin [chloroplast] + [GL0501] DGDG(18:1(9Z)/16:0), prokaryotic [chloroplastMembrane] => 2 H2O, water [chloroplast] + 2 Oxidized ferredoxin [chloroplast] + [GL0501] DGDG(18:2(9Z,12Z)/16:0), prokaryotic [chloroplastMembrane] | several | 1.14.19.23 | FAD6 [AT4G30950] or lcl_NC_003075.7_prot_NP_194824.1_5628 | -
FAD7_8_h8: sn-2 acyl-lipid omega-3 desaturase, chloroplastic | O2, oxygen [chloroplast] + 2 H+, proton [chloroplast] + 2 Reduced ferredoxin [chloroplast] + [GL0501] DGDG(18:2(9Z,12Z)/16:0), prokaryotic [chloroplastMembrane] => 2 H2O, water [chloroplast] + 2 Oxidized ferredoxin [chloroplast] + [GL0501] DGDG(18:3(9Z,12Z,15Z)/16:0), prokaryotic [chloroplastMembrane] | several | 1.14.19.35 | lcl_NC_003074.8_prot_NP_187727.1_1966 or lcl_NC_003076.8_prot_NP_001190230.1_840 or lcl_NC_003076.8_prot_NP_196177.1_839 | 15545277
FAD6_h11: omega-6 fatty acid desaturase, chloroplastic | O2, oxygen [chloroplast] + 2 H+, proton [chloroplast] + 2 Reduced ferredoxin [chloroplast] + [GL0501] DGDG(18:1(9Z)/16:2(7Z,10Z)), prokaryotic [chloroplastMembrane] => 2 H2O, water [chloroplast] + 2 Oxidized ferredoxin [chloroplast] + [GL0501] DGDG(18:2(9Z,12Z)/16:2(7Z,10Z)), prokaryotic [chloroplastMembrane] | several | 1.14.19.23 | FAD6 [AT4G30950] or lcl_NC_003075.7_prot_NP_194824.1_5628 | -
FAD7_8_h9: sn-2 acyl-lipid omega-3 desaturase, chloroplastic | O2, oxygen [chloroplast] + 2 H+, proton [chloroplast] + 2 Reduced ferredoxin [chloroplast] + [GL0501] DGDG(18:2(9Z,12Z)/16:2(7Z,10Z)), prokaryotic [chloroplastMembrane] => 2 H2O, water [chloroplast] + 2 Oxidized ferredoxin [chloroplast] + [GL0501] DGDG(18:3(9Z,12Z,15Z)/16:2(7Z,10Z)), prokaryotic [chloroplastMembrane] | several | 1.14.19.35 | lcl_NC_003074.8_prot_NP_187727.1_1966 or lcl_NC_003076.8_prot_NP_001190230.1_840 or lcl_NC_003076.8_prot_NP_196177.1_839 | 15545277
FAD6_h8: omega-6 fatty acid desaturase, chloroplastic | O2, oxygen [chloroplast] + 2 H+, proton [chloroplast] + 2 Reduced ferredoxin [chloroplast] + [GL0501] DGDG(16:1(7Z)/16:1(7Z)) [chloroplastMembrane] => 2 H2O, water [chloroplast] + 2 Oxidized ferredoxin [chloroplast] + [GL0501] DGDG(16:1(7Z)_16:2(7Z,10Z)) [chloroplastMembrane] | several | 1.14.19.23 | FAD6 [AT4G30950] or lcl_NC_003075.7_prot_NP_194824.1_5628 | -
FAD6_h9: omega-6 fatty acid desaturase, chloroplastic | O2, oxygen [chloroplast] + 2 H+, proton [chloroplast] + 2 Reduced ferredoxin [chloroplast] + [GL0501] DGDG(16:1(7Z)_16:2(7Z,10Z)) [chloroplastMembrane] => 2 H2O, water [chloroplast] + 2 Oxidized ferredoxin [chloroplast] + [GL0501] DGDG(16:2(7Z,10Z)/16:2(7Z,10Z)) [chloroplastMembrane] | several | 1.14.19.23 | FAD6 [AT4G30950] or lcl_NC_003075.7_prot_NP_194824.1_5628 | -
FAD7_8_h7: sn-2 acyl-lipid omega-3 desaturase, chloroplastic | O2, oxygen [chloroplast] + 2 H+, proton [chloroplast] + 2 Reduced ferredoxin [chloroplast] + [GL0501] DGDG(16:2(7Z,10Z)/16:2(7Z,10Z)) [chloroplastMembrane] => 2 H2O, water [chloroplast] + 2 Oxidized ferredoxin [chloroplast] + [GL0501] DGDG(16:2(7Z,10Z)/16:3(7Z,10Z,13Z)) [chloroplastMembrane] | several | 1.14.19.35 | lcl_NC_003074.8_prot_NP_187727.1_1966 or lcl_NC_003076.8_prot_NP_001190230.1_840 or lcl_NC_003076.8_prot_NP_196177.1_839 | 15545277
FAD7_8_h10: sn-2 acyl-lipid omega-3 desaturase, chloroplastic | O2, oxygen [chloroplast] + 2 H+, proton [chloroplast] + 2 Reduced ferredoxin [chloroplast] + [GL0501] DGDG(18:2(9Z,12Z)/16:3(7Z,10Z,13Z)), prokaryotic [chloroplastMembrane] => 2 H2O, water [chloroplast] + 2 Oxidized ferredoxin [chloroplast] + [GL0501] DGDG(18:3(9Z,12Z,15Z)/16:3(7Z,10Z,13Z)), prokaryotic [chloroplastMembrane] | several | 1.14.19.35 | lcl_NC_003074.8_prot_NP_187727.1_1966 or lcl_NC_003076.8_prot_NP_001190230.1_840 or lcl_NC_003076.8_prot_NP_196177.1_839 | 15545277
DGDGS_h11: digalactosyldiacylglycerol synthase | UDP-alpha-D-galactose [chloroplast] + [GL0501] MGDG(18:2(9Z,12Z)/16:3(7Z,10Z,13Z)), prokaryotic [chloroplastMembrane] => Uridine diphosphate [chloroplast] + H+, proton [chloroplast] + [GL0501] DGDG(18:2(9Z,12Z)/16:3(7Z,10Z,13Z)), prokaryotic [chloroplastMembrane] | several | 2.4.1.241 | lcl_NC_003074.8_prot_NP_187773.1_2068 or lcl_NC_003074.8_prot_NP_850561.1_2069 or lcl_NC_003075.7_prot_NP_001329549.1_117 or lcl_NC_003075.7_prot_NP_191964.2_118 | -
DGDGS_h9: digalactosyldiacylglycerol synthase | UDP-alpha-D-galactose [chloroplast] + [GL0501] MGDG(18:2(9Z,12Z)/16:1(7Z)), prokaryotic [chloroplastMembrane] => Uridine diphosphate [chloroplast] + H+, proton [chloroplast] + [GL0501] DGDG(18:2(9Z,12Z)/16:1(7Z)), prokaryotic [chloroplastMembrane] | several | 2.4.1.241 | lcl_NC_003074.8_prot_NP_187773.1_2068 or lcl_NC_003074.8_prot_NP_850561.1_2069 or lcl_NC_003075.7_prot_NP_001329549.1_117 or lcl_NC_003075.7_prot_NP_191964.2_118 | -
DGDGS_h8: digalactosyldiacylglycerol synthase | UDP-alpha-D-galactose [chloroplast] + [GL0501] MGDG(18:1(9Z)/16:1(7Z)), prokaryotic [chloroplastMembrane] => Uridine diphosphate [chloroplast] + H+, proton [chloroplast] + [GL0501] DGDG(18:1(9Z)/16:1(7Z)), prokaryotic [chloroplastMembrane] | several | 2.4.1.241 | lcl_NC_003074.8_prot_NP_187773.1_2068 or lcl_NC_003074.8_prot_NP_850561.1_2069 or lcl_NC_003075.7_prot_NP_001329549.1_117 or lcl_NC_003075.7_prot_NP_191964.2_118 | -
DGDGS_h5: digalactosyldiacylglycerol synthase | UDP-alpha-D-galactose [chloroplast] + [GL0501] MGDG(16:2(7Z,10Z)/16:2(7Z,10Z)) [chloroplastMembrane] => Uridine diphosphate [chloroplast] + H+, proton [chloroplast] + [GL0501] DGDG(16:2(7Z,10Z)/16:2(7Z,10Z)) [chloroplastMembrane] | several | 2.4.1.241 | lcl_NC_003074.8_prot_NP_187773.1_2068 or lcl_NC_003074.8_prot_NP_850561.1_2069 or lcl_NC_003075.7_prot_NP_001329549.1_117 or lcl_NC_003075.7_prot_NP_191964.2_118 | -
DGDGS_h4: digalactosyldiacylglycerol synthase | UDP-alpha-D-galactose [chloroplast] + [GL0501] MGDG(16:1(7Z)/16:2(7Z,10Z)) [chloroplastMembrane] => Uridine diphosphate [chloroplast] + H+, proton [chloroplast] + [GL0501] DGDG(16:1(7Z)_16:2(7Z,10Z)) [chloroplastMembrane] | several | 2.4.1.241 | lcl_NC_003074.8_prot_NP_187773.1_2068 or lcl_NC_003074.8_prot_NP_850561.1_2069 or lcl_NC_003075.7_prot_NP_001329549.1_117 or lcl_NC_003075.7_prot_NP_191964.2_118 | -
DGDGS_h3: digalactosyldiacylglycerol synthase | UDP-alpha-D-galactose [chloroplast] + [GL0501] MGDG(16:1(7Z)/16:1(7Z)) [chloroplastMembrane] => Uridine diphosphate [chloroplast] + H+, proton [chloroplast] + [GL0501] DGDG(16:1(7Z)/16:1(7Z)) [chloroplastMembrane] | several | 2.4.1.241 | lcl_NC_003074.8_prot_NP_187773.1_2068 or lcl_NC_003074.8_prot_NP_850561.1_2069 or lcl_NC_003075.7_prot_NP_001329549.1_117 or lcl_NC_003075.7_prot_NP_191964.2_118 | -
DGDGS_h2: digalactosyldiacylglycerol synthase | UDP-alpha-D-galactose [chloroplast] + [GL0501] MGDG(16:0/16:1(7Z)) [chloroplastMembrane] => Uridine diphosphate [chloroplast] + H+, proton [chloroplast] + [GL0501] DGDG(16:0_16:1(7Z)) [chloroplastMembrane] | several | 2.4.1.241 | lcl_NC_003074.8_prot_NP_187773.1_2068 or lcl_NC_003074.8_prot_NP_850561.1_2069 or lcl_NC_003075.7_prot_NP_001329549.1_117 or lcl_NC_003075.7_prot_NP_191964.2_118 | -
DGDGS_h1: digalactosyldiacylglycerol synthase | UDP-alpha-D-galactose [chloroplast] + [GL0501] MGDG(16:0/16:0) [chloroplastMembrane] => Uridine diphosphate [chloroplast] + H+, proton [chloroplast] + [GL0501] DGDG(16:0/16:0) [chloroplastMembrane] | several | 2.4.1.241 | lcl_NC_003074.8_prot_NP_187773.1_2068 or lcl_NC_003074.8_prot_NP_850561.1_2069 or lcl_NC_003075.7_prot_NP_001329549.1_117 or lcl_NC_003075.7_prot_NP_191964.2_118 | -
MGDGS_h2: monogalactosyldiacylglycerol synthase | UDP-alpha-D-galactose [chloroplast] + [GL0201] DG(18:1(9Z)/16:0), prokaryotic [chloroplastMembrane] => Uridine diphosphate [chloroplast] + H+, proton [chloroplast] + [GL0501] MGDG(18:1(9Z)/16:0), prokaryotic [chloroplastMembrane] | several | 2.4.1.46 | lcl_NC_003071.7_prot_NP_001118301.1_1106 or lcl_NC_003071.7_prot_NP_001323965.1_1107 or lcl_NC_003071.7_prot_NP_001323966.1_1108 or lcl_NC_003071.7_prot_NP_565352.1_1105 or lcl_NC_003075.7_prot_NP_001320109.1_5807 or lcl_NC_003075.7_prot_NP_001329161.1_5805 or lcl_NC_003075.7_prot_NP_194906.1_5806 or lcl_NC_003076.8_prot_NP_568394.2_3527 | 11553816
DGDGS_h7: digalactosyldiacylglycerol synthase | UDP-alpha-D-galactose [chloroplast] + [GL0501] MGDG(18:1(9Z)/16:0), prokaryotic [chloroplastMembrane] => Uridine diphosphate [chloroplast] + H+, proton [chloroplast] + [GL0501] DGDG(18:1(9Z)/16:0), prokaryotic [chloroplastMembrane] | several | 2.4.1.241 | lcl_NC_003074.8_prot_NP_187773.1_2068 or lcl_NC_003074.8_prot_NP_850561.1_2069 or lcl_NC_003075.7_prot_NP_001329549.1_117 or lcl_NC_003075.7_prot_NP_191964.2_118 | -

Genes: lcl_NC_003071.7_prot_NP_001118301.1_1106, lcl_NC_003071.7_prot_NP_001323965.1_1107, lcl_NC_003071.7_prot_NP_001323966.1_1108, lcl_NC_003071.7_prot_NP_565352.1_1105, lcl_NC_003075.7_prot_NP_001320109.1_5807, lcl_NC_003075.7_prot_NP_001329161.1_5805, lcl_NC_003075.7_prot_NP_194906.1_5806, lcl_NC_003076.8_prot_NP_568394.2_3527, AT3G15870, lcl_NC_003074.8_prot_NP_566529.1_2946, FAD6, lcl_NC_003075.7_prot_NP_194824.1_5628, lcl_NC_003074.8_prot_NP_187727.1_1966, lcl_NC_003076.8_prot_NP_001190230.1_840, lcl_NC_003076.8_prot_NP_196177.1_839, lcl_NC_003074.8_prot_NP_187773.1_2068, lcl_NC_003074.8_prot_NP_850561.1_2069, lcl_NC_003075.7_prot_NP_001329549.1_117, lcl_NC_003075.7_prot_NP_191964.2_118